One subsystem of 1807752.0 (lanl/friendlyNets), a genome-scale metabolic model of Bacteroidales bacterium H4: 3 reactions and 2 genes.
The model file names no subsystems; reactions are grouped by the subsystem or pathway that their identifiers have in BiGG, VMH, KEGG or MetaCyc, so a group may be only a fragment of its pathway.

reaction | equation | compartment | EC | gene rule | PMID
sn-Glycerol-3-phosphate:NADP+ 2-oxidoreductase | NADP + Glycerol-3-phosphate ⇌ NADPH + H+ + Glycerone-phosphate | cytosol | 1.1.1.94 | MDA3822087.1 | -
sn-Glycerol-3-phosphate:NAD+ 2-oxidoreductase | NAD + Glycerol-3-phosphate ⇌ NADH + H+ + Glycerone-phosphate | cytosol | 1.1.1.8, 1.1.1.94 | MDA3822087.1 | -
sn-Glycerol-3-phosphate:(acceptor) 2-oxidoreductase | FAD + H+ + Glycerol-3-phosphate ⇌ Glycerone-phosphate + FADH2 | cytosol | 1.1.5.3, 1.1.99.5 | MDA3821219.1 | -

Subsystem: Glycerophospholipid metabolism